One subsystem of AGORA2 Campylobacter coli LMG 9853, a genome-scale metabolic model of Campylobacter coli LMG 9853, version 2.01: 9 reactions and 6 genes.

1. ATP:2-deoxy-5-hydroxymethylcytidine-5-diphosphate phosphotransferase
   2-Deoxy-5-hydroxymethylcytidine-5-diphosphate + ATP <=> 2-Deoxy-5-hydroxymethylcytidine-5-triphosphate + ADP  (cytosol)
   Genes: WP_002837749.1

2. Cytidine Deaminase, EC 3.5.4.5
   Cytidine + H2O + H+ => Ammonium + Uridine  (cytosol)
   Genes: CCO81_RS00730

3. Deoxycytidine Deaminase, EC 3.5.4.5
   Deoxycytidine + H2O + H+ => Deoxyuridine + Ammonium  (cytosol)
   Genes: CCO81_RS00730

4. Dihydropyrimidinase (5, 6-Dihydrouracil), EC 3.5.2.2
   5,6-dihydrouracil + H2O => N-carbamoyl-beta-alaninate + H+  (cytosol)
   Genes: CCO81_RS06625

5. DUTP Diphosphatase, EC 3.6.1.-, 3.6.1.23, 3.6.1.9
   dUTP + H2O => dUMP + H+ + Diphosphate  (cytosol)
   Genes: CCO81_RS02715

6. 5-Nucleotidase (dUMP), EC 3.1.3.5, 3.1.3.89
   dUMP + H2O => Deoxyuridine + phosphate  (cytosol)
   Genes: CCO81_RS06595

7. 5, 6-Dihydrouracil:NAD+ Oxidoreductase, EC 1.3.1.1
   5,6-dihydrouracil + NAD+ => H+ + NADH + uracil  (cytosol)
   Genes: WP_002838083.1

8. 5, 6-Dihydrothymine:NAD+ Oxidoreductase, EC 1.3.1.1
   H+ + NADH + Thymine => 5,6-dihydrothymine + NAD+  (cytosol)
   Genes: WP_002838083.1

9. Dihydropyrimidinase (Dihydrothymine), EC 3.5.2.2
   5,6-dihydrothymine + H2O => 3-Ureidoisobutyrate + H+  (cytosol)
   Genes: CCO81_RS06625

Genes: WP_002837749.1, CCO81_RS00730, CCO81_RS06625, CCO81_RS02715, CCO81_RS06595, WP_002838083.1

Subsystem: Pyrimidine catabolism